One subsystem of workspaceTestingODEs20thAug (franciscozorrilla/Chalmers-iGEM2018), a genome-scale metabolic model of an organism or community that the file does not name: 11 reactions.
The model file names no subsystems; reactions are grouped by the subsystem or pathway that their identifiers have in BiGG, VMH, KEGG or MetaCyc, so a group may be only a fragment of its pathway.

Boundary reactions, system, both ways: Acetate; Ammonium; Phosphate; Hydrogen sulfide; H2; CO2; H2O; Biomass_msi; Methane; Methanol; Ethanol.

Subsystem: Exchange reaction